# Base excision repair - Lysinibacillus sp. OF-1
KEGG pathway lyo03410
Organism: Lysinibacillus sp. OF-1 (Prokaryotes > Bacteria > Bacilli > Lysinibacillus)
Derived from the reference map by orthology, which does not show that the pathway is active here.
Only part of this genome's gene assignments is listed here.
Class: Genetic Information Processing > Replication and repair

## Genes
* ligA (NV349_20065): DNA ligase (NAD+) [K01972; EC 6.5.1.2]
* polA (NV349_16870): DNA polymerase I [K02335; EC 2.7.7.7]
* mutY (NV349_19670): A/G-specific adenine glycosylase [K03575; EC 3.2.2.31]
* recJ (NV349_15695): single-stranded-DNA-specific exonuclease [K07462; EC 3.1.-.-]
* mutM (NV349_16865): formamidopyrimidine-DNA glycosylase [K10563; EC 3.2.2.23, 4.2.99.18]
* nth (NV349_07655): endonuclease III [K10773; EC 3.2.2.-, 4.2.99.18]
